Carotenoid biosynthesis in an organism or community that the file does not name
Subsystem of ModelinRefCondition_acald (SystemsBioinformatics/cbmpy), a genome-scale metabolic model of an organism or community that the file does not name. It holds 13 reactions.
The model file names no subsystems; reactions are grouped by the subsystem or pathway that their identifiers have in BiGG, VMH, KEGG or MetaCyc, so a group may be only a fragment of its pathway.

1. Geranylgeranyl-diphosphate_geranylgeranyl-diphosphate geranylgeranyltransferase, EC 2.5.1.32, 2.5.1.99
   2 Geranylgeranyl diphosphate => Diphosphate + Prephytoene diphosphate  (cytosol)

2. prephytoene diphosphate_geranylgeranyl-diphosphategeranylgeranyltransferase
   Prephytoene diphosphate => Diphosphate + Phytoene  (cytosol)

3. Phytoene dehydrogenase
   NAD+ + Phytoene => H+ + NADH + Phytofluene  (cytosol)

4. Phytofluene dehydrogenase(2)
   NADP+ + Phytofluene => H+ + NADPH + zeta-Carotene  (cytosol)

5. zeta-carotene desaturase
   H+ + O2 + NADPH + zeta-Carotene => 2 H2O + NADP+ + Neurosporene  (cytosol)

6. zeta-carotene desaturase(2)
   H+ + O2 + NADPH + Neurosporene => 2 H2O + NADP+ + Lycopene  (cytosol)

7. Lycopene cyclase, EC 5.5.1.19
   Lycopene => gamma-Carotene  (cytosol)

8. gamma carotene bcyclase, EC 5.5.1.19
   gamma-Carotene => beta-Carotene  (cytosol)

9. beta-carotene ketolase, EC 1.13.99, 1.14.99
   O2 + beta-Carotene => H2O + Echinenone  (cytosol)

10. beta-carotene hydroxylase
   H+ + O2 + NADPH + beta-Carotene => H2O + NADP+ + beta-Cryptoxanthin  (cytosol)

11. beta-carotene hydroxylase
   H+ + O2 + NADPH + beta-Cryptoxanthin => H2O + NADP+ + Zeaxanthin  (cytosol)

12. Phytofluene dehydrogenase
   NAD+ + Phytofluene => H+ + NADH + zeta-Carotene  (cytosol)

13. Phytoene dehydrogenase(2)
   NADP+ + Phytoene => H+ + NADPH + Phytofluene  (cytosol)